A KEGG organism pathway
Organism: Arthrobacter sp. OVS8 (Prokaryotes > Bacteria > Bacillati > Actinomycetota)
Derived from the reference map by orthology, which does not show that the pathway is active here.
Only part of this genome's gene assignments is listed here.

Reactions
- Selenite => Hydrogen selenide. Hydrogen selenide + 3 NADP+ + 3 H2O <=> Selenite + 3 NADPH + 5 H+ (R03596, EC 1.8.1.9). Catalysed by thioredoxin reductase (NADPH): trxB (PJ267_12955).
- Methylselenic acid => Methaneselenol. 2 NADPH + 2 H+ + Methylselenic acid <=> 2 NADP+ + 2 H2O + Methaneselenol (R09372, EC 1.8.1.9). Catalysed by thioredoxin reductase (NADPH): trxB.

The pathway described above: Selenocompound metabolism - Arthrobacter sp. OVS8
KEGG pathway arto00450
Class: Metabolism > Metabolism of other amino acids
